One subsystem of cmtKEGG (sysbiomics/Cordyceps_militaris-GEM), a genome-scale metabolic model of an organism or community that the file does not name: 33 reactions and 15 genes.

1. (1R)-hydroxy-(2R)-glutathionyl-1,2-dihydronaphthalene glutathione-lyase (epoxide-forming), EC 2.5.1.18
   Glutathione + (1R,2S)-Naphthalene 1,2-oxide -> (1R)-Hydroxy-(2R)-glutathionyl-1,2-dihydronaphthalene  (system)
   Genes: CCM_01615 or CCM_02411 or CCM_02549 or CCM_03961 or CCM_03992 or CCM_05274 or CCM_06544 or CCM_09672
   Note: Included by getKEGGModelFromOrganism (without HMMs)

2. (1R)-glutathionyl-(2R)-hydroxy-1,2-dihydronaphthalene glutathione-lyase (epoxide-forming), EC 2.5.1.18
   Glutathione + (1S,2R)-Naphthalene 1,2-oxide -> (1R)-Glutathionyl-(2R)-hydroxy-1,2-dihydronaphthalene  (system)
   Genes: CCM_01615 or CCM_02411 or CCM_02549 or CCM_03961 or CCM_03992 or CCM_05274 or CCM_06544 or CCM_09672
   Note: Included by getKEGGModelFromOrganism (without HMMs)

3. (1S)-hydroxy-(2S)-glutathionyl-1,2-dihydronaphthalene glutathione-lyase (epoxide-forming), EC 2.5.1.18
   Glutathione + (1S,2R)-Naphthalene 1,2-oxide -> (1S)-Hydroxy-(2S)-glutathionyl-1,2-dihydronaphthalene  (system)
   Genes: CCM_01615 or CCM_02411 or CCM_02549 or CCM_03961 or CCM_03992 or CCM_05274 or CCM_06544 or CCM_09672
   Note: Included by getKEGGModelFromOrganism (without HMMs)

4. 1-nitro-7-hydroxy-8-glutathionyl-7,8-dihydronaphthalene glutathione-lyase (epoxide-forming), EC 2.5.1.18
   Glutathione + 1-Nitronaphthalene-7,8-oxide -> 1-Nitro-7-hydroxy-8-glutathionyl-7,8-dihydronaphthalene  (system)
   Genes: CCM_01615 or CCM_02411 or CCM_02549 or CCM_03961 or CCM_03992 or CCM_05274 or CCM_06544 or CCM_09672
   Note: Included by getKEGGModelFromOrganism (without HMMs)

5. 1-nitro-7-glutathionyl-8-hydroxy-7,8-dihydronaphthalene glutathione-lyase (epoxide-forming), EC 2.5.1.18
   Glutathione + 1-Nitronaphthalene-7,8-oxide -> 1-Nitro-7-glutathionyl-8-hydroxy-7,8-dihydronaphthalene  (system)
   Genes: CCM_01615 or CCM_02411 or CCM_02549 or CCM_03961 or CCM_03992 or CCM_05274 or CCM_06544 or CCM_09672
   Note: Included by getKEGGModelFromOrganism (without HMMs)

6. 1-nitro-5-hydroxy-6-glutathionyl-5,6-dihydronaphthalene glutathione-lyase (epoxide-forming), EC 2.5.1.18
   Glutathione + 1-Nitronaphthalene-5,6-oxide -> 1-Nitro-5-hydroxy-6-glutathionyl-5,6-dihydronaphthalene  (system)
   Genes: CCM_01615 or CCM_02411 or CCM_02549 or CCM_03961 or CCM_03992 or CCM_05274 or CCM_06544 or CCM_09672
   Note: Included by getKEGGModelFromOrganism (without HMMs)

7. 1-nitro-5-glutathionyl-6-hydroxy-5,6-dihydronaphthalene glutathione-lyase (epoxide-forming), EC 2.5.1.18
   Glutathione + 1-Nitronaphthalene-5,6-oxide -> 1-Nitro-5-glutathionyl-6-hydroxy-5,6-dihydronaphthalene  (system)
   Genes: CCM_01615 or CCM_02411 or CCM_02549 or CCM_03961 or CCM_03992 or CCM_05274 or CCM_06544 or CCM_09672
   Note: Included by getKEGGModelFromOrganism (without HMMs)

8. 3,4-dihydro-3-hydroxy-4-S-glutathionyl bromobenzene glutathione-lyase (epoxide-forming), EC 2.5.1.18
   Glutathione + Bromobenzene-3,4-oxide -> 3,4-Dihydro-3-hydroxy-4-S-glutathionyl bromobenzene  (system)
   Genes: CCM_01615 or CCM_02411 or CCM_02549 or CCM_03961 or CCM_03992 or CCM_05274 or CCM_06544 or CCM_09672
   Note: Included by getKEGGModelFromOrganism (without HMMs)

9. 2,3-dihydro-2-S-glutathionyl-3-hydroxy bromobenzene glutathione-lyase (epoxide-forming), EC 2.5.1.18
   Glutathione + Bromobenzene-2,3-oxide -> 2,3-Dihydro-2-S-glutathionyl-3-hydroxy bromobenzene  (system)
   Genes: CCM_01615 or CCM_02411 or CCM_02549 or CCM_03961 or CCM_03992 or CCM_05274 or CCM_06544 or CCM_09672
   Note: Included by getKEGGModelFromOrganism (without HMMs)

10. 4,5-dihydro-4-hydroxy-5-S-glutathionyl-benzo[a]pyrene glutathione-lyase (epoxide-forming), EC 2.5.1.18
   Glutathione + Benzo[a]pyrene-4,5-oxide -> 4,5-Dihydro-4-hydroxy-5-S-glutathionyl-benzo[a]pyrene  (system)
   Genes: CCM_01615 or CCM_02411 or CCM_02549 or CCM_03961 or CCM_03992 or CCM_05274 or CCM_06544 or CCM_09672
   Note: Included by getKEGGModelFromOrganism (without HMMs)

11. 7,8-dihydro-7-hydroxy-8-S-glutathionyl-benzo[a]pyrene hydrolase, EC 2.5.1.18
   Glutathione + Benzo[a]pyrene-7,8-diol -> H2O + 7,8-Dihydro-7-hydroxy-8-S-glutathionyl-benzo[a]pyrene  (system)
   Genes: CCM_01615 or CCM_02411 or CCM_02549 or CCM_03961 or CCM_03992 or CCM_05274 or CCM_06544 or CCM_09672
   Note: Included by getKEGGModelFromOrganism (without HMMs)

12. S-(2,2-dichloro-1-hydroxy)ethyl-glutathione 2,2-dichloroacetaldehyde-lyase (glutathione-forming), EC 2.5.1.18
   Glutathione + 2,2-Dichloroacetaldehyde -> S-(2,2-Dichloro-1-hydroxy)ethyl glutathione  (system)
   Genes: CCM_01615 or CCM_02411 or CCM_02549 or CCM_03961 or CCM_03992 or CCM_05274 or CCM_06544 or CCM_09672
   Note: Included by getKEGGModelFromOrganism (without HMMs)

13. 1,1-dichloroethylene-epoxide:glutathione S-(chloroepoxyethyl)transferase [2-(S-glutathionyl)acetyl-chloride-forming], EC 2.5.1.18
   Glutathione + 1,1-Dichloroethylene epoxide -> Hydrochloric acid + 2-(S-Glutathionyl)acetyl chloride  (system)
   Genes: CCM_01615 or CCM_02411 or CCM_02549 or CCM_03961 or CCM_03992 or CCM_05274 or CCM_06544 or CCM_09672
   Note: Included by getKEGGModelFromOrganism (without HMMs)

14. 2-(S-glutathionyl)acetyl-chloride:glutathione 2-(S-glutathionyl)acetyltransferase, EC 2.5.1.18
   Glutathione + 2-(S-Glutathionyl)acetyl chloride -> Hydrochloric acid + 2-(S-Glutathionyl)acetyl glutathione  (system)
   Genes: CCM_01615 or CCM_02411 or CCM_02549 or CCM_03961 or CCM_03992 or CCM_05274 or CCM_06544 or CCM_09672
   Note: Included by getKEGGModelFromOrganism (without HMMs)

15. chloroacetyl-chloride:glutathione S-chloroacetyltransferase, EC 2.5.1.18
   Glutathione + Chloroacetyl chloride -> Hydrochloric acid + S-(2-Chloroacetyl)glutathione  (system)
   Genes: CCM_01615 or CCM_02411 or CCM_02549 or CCM_03961 or CCM_03992 or CCM_05274 or CCM_06544 or CCM_09672
   Note: Included by getKEGGModelFromOrganism (without HMMs)

16. trichloroethene:glutathione S-(1,2-dichlorovinyl)transferase, EC 2.5.1.18
   Glutathione + Trichloroethene -> Hydrochloric acid + S-(1,2-Dichlorovinyl)glutathione  (system)
   Genes: CCM_01615 or CCM_02411 or CCM_02549 or CCM_03961 or CCM_03992 or CCM_05274 or CCM_06544 or CCM_09672
   Note: Included by getKEGGModelFromOrganism (without HMMs)

17. Chloral:NAD(P)+ oxidoreductase, EC 1.2.1.5
   NAD+ + Chloral hydrate -> NADH + H+ + Trichloroacetate  (system)
   Genes: CCM_08195
   Note: Included by getKEGGModelFromOrganism (without HMMs)

18. trichloroethanol:NAD+ oxidoreductase, EC 1.1.1.1
   NADH + H+ + Chloral hydrate -> H2O + NAD+ + Trichloroethanol  (system)
   Genes: CCM_09050 or CCM_00451 or CCM_02484 or CCM_07377
   Note: Included by getKEGGModelFromOrganism (without HMMs)

19. 1,2-dibromoethane:glutathione ethylenetransferase (episulfonium-forming), EC 2.5.1.18
   Glutathione + H+ + 1,2-Dibromoethane -> 2 Hydrobromic acid + Glutathione episulfonium ion  (system)
   Genes: CCM_01615 or CCM_02411 or CCM_02549 or CCM_03961 or CCM_03992 or CCM_05274 or CCM_06544 or CCM_09672
   Note: Included by getKEGGModelFromOrganism (without HMMs)

20. 2-bromoacetaldehyde:glutathione S-(formylmethyl)transferase, EC 2.5.1.18
   Glutathione + 2-Bromoacetaldehyde -> Hydrobromic acid + S-(Formylmethyl)glutathione  (system)
   Genes: CCM_01615 or CCM_02411 or CCM_02549 or CCM_03961 or CCM_03992 or CCM_05274 or CCM_06544 or CCM_09672
   Note: Included by getKEGGModelFromOrganism (without HMMs)

21. glutathione-S-transferase, EC 2.5.1.18
   Glutathione + Aflatoxin B1-exo-8,9-epoxide -> Aflatoxin B1exo-8,9-epoxide-GSH  (system)
   Genes: CCM_01615 or CCM_02411 or CCM_02549 or CCM_03961 or CCM_03992 or CCM_05274 or CCM_06544 or CCM_09672
   Note: Included by getKEGGModelFromOrganism (without HMMs)

22. R09412
   Aflatoxin B1 dialdehyde -> 1,2,3,4-Tetrahydro-alpha,7-dihydroxy-beta-(hydroxymethyl)-9-methoxy-3,4-dioxocyclopenta[c][1]benzopyran-6-propanal  (system)
   Genes: CCM_00257 or CCM_03116
   Note: Included by getKEGGModelFromOrganism (without HMMs)

23. R09414
   1,2,3,4-Tetrahydro-alpha,7-dihydroxy-beta-(hydroxymethyl)-9-methoxy-3,4-dioxocyclopenta[c][1]benzopyran-6-propanal -> 6-[2,3-Dihydroxy-1-(hydroxymethyl)propyl]-1,2-dihydro-7-hydroxy-9-methoxy-cyclopenta[c][1]benzopyran-3,4-dione  (system)
   Genes: CCM_00257 or CCM_03116
   Note: Included by getKEGGModelFromOrganism (without HMMs)

24. R09413
   Aflatoxin B1 dialdehyde -> alpha-(1,2-Dihydroxyethyl)-1,2,3,4-tetrahydro-7-hydroxy-9-methoxy-3,4-dioxocyclopenta[c][1]benzopyran-6-acetaldehyde  (system)
   Genes: CCM_00257 or CCM_03116
   Note: Included by getKEGGModelFromOrganism (without HMMs)

25. R09415
   alpha-(1,2-Dihydroxyethyl)-1,2,3,4-tetrahydro-7-hydroxy-9-methoxy-3,4-dioxocyclopenta[c][1]benzopyran-6-acetaldehyde -> 6-[2,3-Dihydroxy-1-(hydroxymethyl)propyl]-1,2-dihydro-7-hydroxy-9-methoxy-cyclopenta[c][1]benzopyran-3,4-dione  (system)
   Genes: CCM_00257 or CCM_03116
   Note: Included by getKEGGModelFromOrganism (without HMMs)

26. rxn04816
   (1R,2S)-Naphthalene 1,2-oxide -> 1-Naphthol  (system)
   Note: Included by getKEGGModelFromOrganism (without HMMs). Spontaneous reaction

27. rxn04817
   (1S,2R)-Naphthalene 1,2-oxide -> 1-Naphthol  (system)
   Note: Included by getKEGGModelFromOrganism (without HMMs). Spontaneous reaction

28. rxn04818
   (1R,2S)-Naphthalene 1,2-oxide -> 2-Naphthol  (system)
   Note: Included by getKEGGModelFromOrganism (without HMMs). Spontaneous reaction

29. rxn04819
   (1S,2R)-Naphthalene 1,2-oxide -> 2-Naphthol  (system)
   Note: Included by getKEGGModelFromOrganism (without HMMs). Spontaneous reaction

30. R09431
   4-[(Hydroxymethyl)nitrosoamino]-1-(3-pyridinyl)-1-butanone -> Formaldehyde + 4-(Nitrosoamino)-1-(3-pyridinyl)-1-butanone  (system)
   Note: Included by getKEGGModelFromOrganism (without HMMs). Spontaneous reaction

31. R09432
   alpha-[3-[(Hydroxymethyl)nitrosoamino]propyl]-3-pyridinemethanol -> Formaldehyde + alpha-[3-(Nitrosoamino)propyl]-3-pyridinemethanol  (system)
   Note: Included by getKEGGModelFromOrganism (without HMMs). Spontaneous reaction

32. R09433
   4-Hydroxy-4-(methylnitrosoamino)-1-(3-pyridinyl)-1-butanone -> 4-Oxo-1-(3-pyridyl)-1-butanone + N-Nitrosomethanamine  (system)
   Note: Included by getKEGGModelFromOrganism (without HMMs). Spontaneous reaction

33. R09434
   1-(Methylnitrosoamino)-4-(3-pyridinyl)-1,4-butanediol -> N-Nitrosomethanamine + 5-(3-Pyridyl)-2-hydroxytetrahydrofuran  (system)
   Note: Included by getKEGGModelFromOrganism (without HMMs). Spontaneous reaction

Subsystem: Metabolism of xenobiotics by cytochrome P450